AGORA2 Enterococcus faecalis TX4244: Purine synthesis
Organism: Enterococcus faecalis TX4244
11 reactions and 12 genes.

- N6-(1,2-Dicarboxyethyl)-AMP ⇌ AMP + Fumarate in the cytosol. adenylsuccinate lyase (EC 4.3.2.2), encoded by (WP_002394695.1 or HMPREF9497_RS15020) or (HMPREF9497_RS15020 or WP_002394695.1). Rhea 16856; KEGG R01083; MetaNetX MNXR95493.
- (S)-2-[5-Amino-1-(5-phospho-D-ribosyl)imidazole-4-carboxamido]succinate ⇌ 5-Amino-1-(5-Phospho-D-ribosyl)imidazole-4-carboxamide + Fumarate in the cytosol. adenylosuccinate lyase (EC 4.3.2.2), encoded by (HMPREF9497_RS15020 or WP_002394695.1) or (HMPREF9497_RS15020 or WP_002394695.1). MetaNetX MNXR95494.
- 10-Formyltetrahydrofolate + 5-Amino-1-(5-Phospho-D-ribosyl)imidazole-4-carboxamide ⇌ 5-Formamido-1-(5-phospho-D-ribosyl)imidazole-4-carboxamide + 5,6,7,8-Tetrahydrofolate in the cytosol. Phosphoribosylaminoimidazolecarboxamide Formyltransferase (EC 2.1.2.3), encoded by 749494.3.1628_12.peg. Rhea 22195; KEGG R04560; MetaNetX MNXR95639.
- H2O + IMP ⇌ 5-Formamido-1-(5-phospho-D-ribosyl)imidazole-4-carboxamide in the cytosol. IMP Cyclohydrolase (EC 2.1.2.3, 3.5.4.10), encoded by 749494.3.1628_12.peg. Rhea 18448; KEGG R01127; MetaNetX MNXR100783.
- L-glutamine + H2O + 5-Phospho-alpha-D-ribose 1-diphosphate → L-glutamate + Diphosphate + 5-Phospho-beta-D-ribosylamine in the cytosol. Glutamine Phosphoribosyldiphosphate Amidotransferase (EC 2.4.2.14), encoded by 749494.3.1631.peg. Rhea 14908; KEGG R01072; MetaNetX MNXR100287.
- ATP + Glycine + 5-Phospho-beta-D-ribosylamine → ADP + N1-(5-Phospho-D-ribosyl)glycinamide + H+ + phosphate in the cytosol. phosphoribosylglycinamide synthetase (EC 6.3.4.13), encoded by 749494.3.1627.peg. MetaNetX MNXR69784.
- 10-Formyltetrahydrofolate + N1-(5-Phospho-D-ribosyl)glycinamide → N2-Formyl-N1-(5-phospho-D-ribosyl)glycinamide + H+ + 5,6,7,8-Tetrahydrofolate in the cytosol. phosphoribosylglycinamide formyltransferase, irreversible (EC 2.1.2.2), encoded by 749494.3.1629_3.peg. MetaNetX MNXR2551.
- ATP + N2-Formyl-N1-(5-phospho-D-ribosyl)glycinamide + L-glutamine + H2O → ADP + 2-(Formamido)-N1-(5-phospho-D-ribosyl)acetamidine + L-glutamate + H+ + phosphate in the cytosol. Phosphoribosylformylglycinamidine Synthase (EC 6.3.5.3), encoded by 749494.3.1633_6.peg or 749494.3.1634_7.peg. MetaNetX MNXR103165.
- ATP + 2-(Formamido)-N1-(5-phospho-D-ribosyl)acetamidine → ADP + 5-amino-1-(5-phospho-D-ribosyl)imidazole + 2 H+ + phosphate in the cytosol. phosphoribosylaminoimidazole synthase (EC 6.3.3.1), encoded by 749494.3.1630_8.peg. MetaNetX MNXR103157.
- 5-amino-1-(5-phospho-D-ribosyl)imidazole + ATP + Bicarbonate → 5-amino-1-(5-phospho-D-ribosyl)imidazole-4-carboxylate + ADP + H+ + phosphate in the cytosol. Phosphoribosylaminoimidazole carboxylase (EC 4.1.1.21), encoded by 749494.3.1636_9.peg or 749494.3.2277_9.peg. MetaNetX MNXR79878.
- 5-amino-1-(5-phospho-D-ribosyl)imidazole-4-carboxylate + L-aspartate + ATP → (S)-2-[5-Amino-1-(5-phospho-D-ribosyl)imidazole-4-carboxamido]succinate + ADP + H+ + phosphate in the cytosol. phosphoribosylaminoimidazolesuccinocarboxamide synthase (EC 6.3.2.6), encoded by 749494.3.1635_10.peg. MetaNetX MNXR103158.